# Glutathione metabolism - Campylobacter jejuni subsp. jejuni 00-6200
KEGG pathway cjw00480
Organism: Campylobacter jejuni subsp. jejuni 00-6200 (Prokaryotes > Bacteria > Campylobacterota > Campylobacter)
Projected from a reference pathway through KEGG orthologs, so not all of it need apply to this organism.
Class: Metabolism > Metabolism of other amino acids

## Reactions
- 5-Oxoproline => L-Glutamate. ATP + 5-Oxoproline + 2 H2O <=> ADP + Orthophosphate + L-Glutamate (R00251, EC 3.5.2.9). Catalysed by 5-oxoprolinase (ATP-hydrolysing) subunit A: PJ18_07810.
- Cys-Gly => Glycine + L-Cysteine. Cys-Gly + H2O <=> L-Cysteine + Glycine (R00899, EC 3.4.11.1, 3.4.13.-). Catalysed by leucyl aminopeptidase: PJ18_04560; dipeptidase D: PJ18_04845.
- R-S-Cysteinylglycine => S-Substituted L-cysteine + Glycine. R-S-Cysteinylglycine + H2O <=> S-Substituted L-cysteine + Glycine (R04951, EC 3.4.11.1, 3.4.13.-). Catalysed by leucyl aminopeptidase: PJ18_04560; dipeptidase D: PJ18_04845.
- NADP+ => NADPH. Isocitrate + NADP+ <=> 2-Oxoglutarate + CO2 + NADPH + H+ (R00267, EC 1.1.1.42). Catalysed by isocitrate dehydrogenase: PJ18_02640.
